One subsystem of Generated by homology with MetaCyc database (JunGeng/Microbiota-D3), a genome-scale metabolic model of Parabacteroides merdae ATCC 43184: 6 reactions and 8 genes.

- L-aspartate 4-semialdehyde + pyruvate → (2S,4S)-4-hydroxy-2,3,4,5-tetrahydrodipicolinate + H+ + H2O in the system. 4-hydroxy-tetrahydrodipicolinate synthase (EC 4.3.3.7), encoded by dapA. PMID 20503968. KEGG R10147, R02292.
- (2S,4S)-4-hydroxy-2,3,4,5-tetrahydrodipicolinate + NADH-P-OR-NOP + H+ → (S)-2,3,4,5-tetrahydrodipicolinate + NAD(P)+ + H2O in the system. 4-hydroxy-tetrahydrodipicolinate reductase (EC 1.17.1.8), encoded by dapB. PMID 4378965. Rhea 35333; KEGG R04199, R04198.
- L,L-diaminopimelate ⇌ meso-diaminopimelate in the system. diaminopimelate epimerase (EC 5.1.1.7), encoded by dapF. Rhea 15396; KEGG R02735.
- meso-diaminopimelate + H+ → CO2 + L-lysine in the system. diaminopimelate decarboxylase (EC 4.1.1.20), encoded by lysA. Rhea 15102; KEGG R00451.
- ATP + L-aspartate → ADP + L-aspartyl-4-phosphate in the system. aspartate kinase;aspartokinase (EC 2.7.2.4), encoded by thrA or DY317_RS14530 or DY317_RS01195. Rhea 23779; KEGG R00480.
- L-aspartate 4-semialdehyde + NADP+ + phosphate ⇌ L-aspartyl-4-phosphate + NADPH + H+ in the system. aspartate semialdehyde dehydrogenase;aspartate-beta-semialdehyde dehydrogenase;aspartate-semialdehyde dehydrogenase (EC 1.2.1.11), encoded by DY317_RS10925. Rhea 24287; KEGG R02291.

Genes: dapA, dapF, lysA, dapB, thrA, DY317_RS14530, DY317_RS01195, DY317_RS10925

Subsystem: L-lysine biosynthesis II